Model Exported from COBRA Toolbox (emilpaulitz/PCM): MetaCyc:thiamine diphosphate biosynthesis IV (eukaryotes)
Organism: Arabidopsis thaliana
4 reactions and 2 genes.

- 4-Amino-5-hydroxymethyl-2-methylpyrimidine diphosphate + 2-(2-Carboxy-4-methylthiazol-5-yl)ethyl phosphate <-> CO2, carbon dioxide + Diphosphate, Pyrophosphate + H+, proton + Thiamin monophosphate in the chloroplast. 2-methyl-4-amino-5-hydroxymethylpyrimidine-diphosphate:2-(2-carboxy-4-methylthiazol-5-yl)ethyl phosphate 2-methyl-4-aminopyrimidine-5-methenyltransferase (EC 2.5.1.3), encoded by TH1.
- H+, proton + 4-Amino-5-hydroxymethyl-2-methylpyrimidine diphosphate + 4-Methyl-5-(2-phosphooxyethyl)thiazole -> Diphosphate, Pyrophosphate + Thiamin monophosphate in the chloroplast. 2-methyl-4-amino-5-hydroxymethylpyrimidine-diphosphate:4-methyl-5-(2-phosphoethyl)-thiazole 2-methyl-4-aminopyridine-5-methenyltransferase (EC 2.5.1.3), encoded by TH1. Imported from aragem model, gpr from Uniprot
- H2O, water + Thiamin monophosphate -> Orthophosphate + Thiamine in the chloroplast. thiamin monophosphate phosphohydrolase (EC 3.1.3.1, 3.1.3.100, 3.1.3.2), no gene assigned. Imported from aragem model, gpr from Uniprot
- Adenosine 5-triphosphate + Thiamine -> Adenosine 5-monophosphate + ThPP, Thiamine pyrophosphate + H+, proton in the chloroplast. ATP:thiamine diphosphotransferase (EC 2.7.6.2), encoded by GRMZM2G031461_T01.CDS. Evidence and GPR from Uniprot or BRENDA